biotin biosynthesis I in an organism or community that the file does not name
Subsystem of GCF_964063755.1_Latilactobacillus_sakei_CIRM-BIA1912_protein_gapfilled_noO2_appliedMedium (Shinzen31/models_gapfilled), a genome-scale metabolic model of an organism or community that the file does not name. It holds 7 reactions and 5 genes.
The model file names no subsystems; reactions are grouped by the subsystem or pathway that their identifiers have in BiGG, VMH, KEGG or MetaCyc, so a group may be only a fragment of its pathway.

- Malonyl-acp-methyl-ester + Malonyl-acyl-carrierprotein- <=> 3-Ketoglutaryl-ACP-methyl-ester + CO2 + ACP in the cytosol. 3-oxo-glutaryl-[acp] methyl ester synthase, encoded by WP_041820810.1.
- NADPH + H+ + 3-Ketoglutaryl-ACP-methyl-ester <=> 3-Hydroxyglutaryl-ACP-methyl-ester + NADP in the cytosol. 3-oxo-glutaryl-[acp] methyl ester reductase (EC 1.1.1.100), encoded by WP_011374522.1.
- 3-Hydroxyglutaryl-ACP-methyl-ester => H2O + Enoylglutaryl-ACP-methyl-esters in the cytosol. RXN-11477 (EC 4.2.1.59), encoded by WP_011374525.1 or WP_011374518.1.
- NADPH + Enoylglutaryl-ACP-methyl-esters + H+ <=> NADP + Glutaryl-ACP-methyl-esters in the cytosol. RXN-11478 (EC 1.3.1.10), encoded by WP_016265006.1.
- 3-Ketopimeloyl-ACP-methyl-esters + NADPH + H+ <=> NADP + 3-hydroxypimeloyl-ACP-methyl-esters in the cytosol. 3-oxo-pimeloyl-[acp] methyl ester reductase (EC 1.1.1.100), encoded by WP_011374522.1.
- 3-hydroxypimeloyl-ACP-methyl-esters => Enoylpimeloyl-ACP-methyl-esters + H2O in the cytosol. RXN-11481 (EC 4.2.1.59), encoded by WP_011374525.1 or WP_011374518.1.
- NADPH + H+ + Enoylpimeloyl-ACP-methyl-esters <=> O-[S-(6-methoxycarbonylhexanoyl)pantetheine-4'-phosphoryl]-L-serine(1-) residue + NADP in the cytosol. RXN-11482 (EC 1.3.1.10), encoded by WP_016265006.1.